Citrate cycle (TCA cycle) in Leptospira borgpetersenii serovar Hardjo-bovis str. L550
Subsystem of 355276.3 (emmamglass/PATHGENN), a genome-scale metabolic model of Leptospira borgpetersenii serovar Hardjo-bovis str. L550. It holds 12 reactions and 17 genes.
The model file names no subsystems; reactions are grouped by the subsystem or pathway that their identifiers have in BiGG, VMH, KEGG or MetaCyc, so a group may be only a fragment of its pathway.
The model names genes by KEGG entries, such as caba:SBC2_75270. These are probably homologs, not this organism's own genes.

1. Complex_II, EC 1.3.5.1
   Succinate + Q <=> QH2 + Fumarate  (cytosol)
   Genes: caba:SBC2_75270 or lbj:LBJ_1503 or lbl:LBL_1728 or lbj:LBJ_1505

2. Fumarate Hydratase, EC 4.2.1.2
   L-Malate <=> H2O + Fumarate  (cytosol)
   Genes: lbj:LBJ_0153

3. Malate Dehydrogenase (Nad), EC 1.1.1.299, 1.1.1.37
   L-Malate + NAD <=> NADH + Oxaloacetate + H+  (cytosol)
   Genes: lbj:LBJ_1874

4. Citrate Synthase, EC 2.3.3.1, 2.3.3.16, 2.3.3.3
   H2O + Acetyl-CoA + Oxaloacetate => CoA + H+ + Citrate  (cytosol)
   Genes: lbj:LBJ_0747 or lbj:LBJ_2538

5. Aconitate Hydratase, EC 4.2.1.3, 4.2.1.4
   Citrate <=> H2O + cis-Aconitate  (cytosol)
   Genes: lbj:LBJ_4240 or hyf:DTO96_101282

6. Aconitate Hydratase, Cytoplasmic, Putative / Citrate Hydro-Lyase/Aconitase, Putative, EC 4.2.1.3
   cis-Aconitate + H2O <=> Isocitrate  (cytosol)
   Genes: lbj:LBJ_4240 or hyf:DTO96_101282

7. Isocitrate:Nadp+ Oxidoreductase, EC 1.1.1.42
   Isocitrate + NADP <=> NADPH + H+ + Oxalosuccinate  (cytosol)
   Genes: lbl:LBL_2872 or lbl:LBL_0271

8. IDH (ambiguous), EC 1.1.1.42, 4.1.1.-
   Oxalosuccinate + H+ => CO2 + 2-Oxoglutarate  (cytosol)
   Genes: lbl:LBL_2872 or lbl:LBL_0271

9. 2-Oxoglutarate Dehydrogenase E1 Component, Putative / Oxoglutarate Decarboxylase, Putative / Alpha-Ketoglutaric Dehydrogenase, Putative, EC 1.2.4.2
   2-Oxoglutarate + TPP + H+ => 3-Carboxy-1-hydroxypropyl-ThPP + CO2  (cytosol)
   Genes: lbj:LBJ_2123

10. 2-oxoglutarate dehydrogenase E1 component, putative / oxoglutarate decarboxylase, putative / alpha-ketoglutaric dehydrogenase, putative, EC 1.2.4.2
   Enzyme N6-(lipoyl)lysine + 3-Carboxy-1-hydroxypropyl-ThPP <=> TPP + S-Succinyldihydrolipoamide-E  (cytosol)
   Genes: lbj:LBJ_2123

11. 2-oxoacid dehydrogenase family protein, EC 2.3.1.61
   Dihydrolipoamide-E + Succinyl-CoA <=> S-Succinyldihydrolipoamide-E + CoA  (cytosol)
   Genes: lbj:LBJ_2125 or mmob:F6R98_02375

12. Succinate Thiokinase, EC 6.2.1.5
   ATP + CoA + Succinate <=> ADP + Phosphate + Succinyl-CoA  (cytosol)
   Genes: lbj:LBJ_2274 or lbj:LBJ_2273

Genes: caba:SBC2_75270, lbj:LBJ_1503, lbl:LBL_1728, lbj:LBJ_1505, lbl:LBL_2872, lbl:LBL_0271, lbj:LBJ_1874, lbj:LBJ_2274, lbj:LBJ_2273, lbj:LBJ_2125, mmob:F6R98_02375, lbj:LBJ_0747, lbj:LBJ_2538, lbj:LBJ_2123, lbj:LBJ_4240, hyf:DTO96_101282, lbj:LBJ_0153